One subsystem of Path2Models BMID000000141283, a genome-scale metabolic model of Mycobacterium tuberculosis CDC1551: 12 reactions and 11 genes.
The model assigns no subsystems; reactions are grouped by the KEGG pathway of their KEGG reaction, so a group may be only a fragment of its pathway. Arrows are two-way because the pipeline did not curate directions.

- H2O + 1,4-dihydroxy-2-naphthoyl-CoA(4-) ⇌ H(+) + 4-(2'-carboxyphenyl)-4-oxobutyryl-CoA in the intracellular. 4-(2-carboxyphenyl)-4-oxobutanoyl-CoA dehydratase (cyclizing) (EC 4.1.3.36), encoded by MT0573. KEGG R07263.
- diphosphate(3-) + AMP + 4-(2'-carboxyphenyl)-4-oxobutyryl-CoA ⇌ CoA + 2-succinatobenzoate + ATP in the intracellular. O-Succinylbenzoate:CoA ligase (AMP-forming) (EC 6.2.1.26), encoded by MT0567. KEGG R04030.
- 2-succinatobenzoate + H2O ⇌ (1R,6R)-2-(3-carboxylatopropanoyl)-6-hydroxycyclohexa-2,4-diene-1-carboxylate in the intracellular. (1R,6R)-6-hydroxy-2-succinylcyclohexa-2,4-diene-1-carboxylate hydrolyase (2-succinylbenzoate-forming) (EC 4.2.1.113), encoded by MT0579. KEGG R04031.
- chorismate(2-) ⇌ isochorismate(2-) in the intracellular. chorismate hydroxymutase (EC 5.4.4.2, 5.4.99.6), encoded by MT3311 or MT2454. KEGG R01717.
- H(+) + 2-oxoglutarate + isochorismate(2-) ⇌ CO(2) + 2-succinyl-5-enolpyruvyl-6-hydroxy-3-cyclohexene-1-carboxylate in the intracellular. 2-succinyl-5-enolpyruvyl-6-hydroxy-3-cyclohexene-1-carboxylate synthase (EC 2.2.1.9), encoded by MT0581. KEGG R08165.
- 1,4-dihydroxy-2-naphthoate + all-trans-Octaprenyl diphosphate ⇌ diphosphate(3-) + CO(2) + 2-Demethylmenaquinone in the intracellular. all-trans-polyprenyl diphosphate:1,4-dihydroxy-2-naphthoate polyprenyltransferase (EC 2.5.1.74), encoded by MT0558. KEGG R05617.
- H(+) + S-adenosyl-L-homocysteine + Menaquinone ⇌ S-adenosyl-L-methionine + 2-Demethylmenaquinone in the intracellular. S-adenosyl-L-methione:demethylmenaquinone methyltransferase (EC 2.1.1.163), encoded by MT0584. KEGG R04993.
- H(+) + Phylloquinone + S-adenosyl-L-homocysteine ⇌ S-adenosyl-L-methionine + demethylphylloquinone in the intracellular. R06859 (EC 2.1.1.163), encoded by MT0584. KEGG R06859.
- 1,4-dihydroxy-2-naphthoate + Phytyl diphosphate ⇌ diphosphate(3-) + CO(2) + demethylphylloquinone in the intracellular. R06858 (EC 2.5.1.-), encoded by MT0558. KEGG R06858.
- S-adenosyl-L-homocysteine + 2-Polyprenyl-3-methyl-6-methoxy-1,4-benzoquinone ⇌ S-adenosyl-L-methionine + 2-Polyprenyl-6-methoxy-1,4-benzoquinone in the intracellular. R08774 (EC 2.1.1.201), encoded by MT0584. KEGG R08774.
- H(+) + S-adenosyl-L-homocysteine + 2-Octaprenyl-3-methyl-6-methoxy-1,4-benzoquinone ⇌ S-adenosyl-L-methionine + 6-methoxy-2-octaprenyl-1,4-benzoquinone in the intracellular. methyltransferase (EC 2.1.1.163, 2.1.1.201), encoded by MT0584. KEGG R04990.
- 2-oxoglutarate + L-tyrosine zwitterion ⇌ 3-(4-hydroxyphenyl)pyruvate + L-glutamate in the intracellular. L-tyrosine:2-oxoglutarate aminotransferase (EC 2.6.1.1, 2.6.1.5, 2.6.1.57, 2.6.1.9), encoded by MT1636 or MT2290 or MT3881. KEGG R00734.

Genes: MT0573, MT0567, MT0579, MT0581, MT3311, MT2454, MT0584, MT0558, MT1636, MT2290, MT3881

Subsystem: Ubiquinone and other terpenoid-quinone biosynthesis